. (ModelSEED/MicrobiomeNotebooks): genome-scale metabolic model of Bifidobacterium breve DSM 20213 = JCM 1192
File Bifidobacterium-breve-DSM-20213-MAF-2 in the GitHub repository ModelSEED/MicrobiomeNotebooks.

The model has 981 reactions, 926 metabolites and 608 genes. Metabolites by compartment: cytosol 828, extracellular 98.
The model file names no subsystems; reactions are grouped by the subsystem or pathway that their identifiers have in BiGG, VMH, KEGG or MetaCyc, so a group may be only a fragment of its pathway.

Subsystems (reactions, genes):
- Reactions with no subsystem: 208, 183
- Transport: 102, 121
- Exchange and demand reactions: 101, 0
- Purine metabolism: 55, 40
- Pyrimidine metabolism: 37, 32
- Fatty acid biosynthesis: 24, 7
- Cysteine and methionine metabolism: 23, 18
- Galactose metabolism: 20, 21
- Glycine, serine and threonine metabolism: 20, 25
- Phenylalanine, tyrosine and tryptophan biosynthesis: 20, 17
- Arginine and proline metabolism: 18, 13
- Nicotinate and nicotinamide metabolism: 16, 16
- Alanine, aspartate and glutamate metabolism: 14, 21
- Valine, leucine and isoleucine biosynthesis: 14, 10
- Methane metabolism: 14, 3
- Folate biosynthesis: 13, 7
- Glycolysis / Gluconeogenesis: 13, 19
- Terpenoid backbone biosynthesis: 12, 7
- Pantothenate and CoA biosynthesis: 12, 8
- Lysine biosynthesis: 12, 12
- Amino sugar and nucleotide sugar metabolism: 12, 16
- Histidine metabolism: 11, 10
- Pentose phosphate pathway: 11, 14
- Thiamine metabolism: 9, 7
- Glycerophospholipid metabolism: 9, 3
- Peptidoglycan biosynthesis: 8, 7
- Starch and sucrose metabolism: 8, 12
- One carbon pool by folate: 8, 5
- Fatty acid elongation: 7, 2
- Streptomycin biosynthesis: 6, 4
- Citrate cycle (TCA cycle): 6, 5
- Riboflavin metabolism: 6, 1
- Vitamin B6 metabolism: 6, 5
- Porphyrin and chlorophyll metabolism: 6, 0
- methanofuran biosynthesis: 6, 0
- Pentose and glucuronate interconversions: 5, 5
- Valine, leucine and isoleucine degradation: 5, 3
- Fructose and mannose metabolism: 4, 4
- Propanoate metabolism: 4, 5
- archaetidylserine and archaetidylethanolamine biosynthesis: 4, 0
- Taurine and hypotaurine metabolism: 3, 2
- Phenylalanine metabolism: 3, 11
- Carbon fixation in photosynthetic organisms: 3, 3
- Pyruvate metabolism: 3, 3
- D-Glutamine and D-glutamate metabolism: 3, 3
- Glyoxylate and dicarboxylate metabolism: 3, 1
- beta-Alanine metabolism: 3, 1
- Benzoate degradation: 2, 3
- superpathway of chorismate metabolism: 2, 2
- Inositol phosphate metabolism: 2, 1
- Lipoic acid metabolism: 2, 1
- Biotin metabolism: 2, 1
- Nitrogen metabolism: 2, 1
- Tyrosine metabolism: 2, 1
- D-Alanine metabolism: 2, 2
- Butanoate metabolism: 2, 5
- Sulfur metabolism: 2, 1
- long-chain fatty acid activation: 2, 4
- Glycerolipid metabolism: 2, 4
- thiazole biosynthesis II (aerobic bacteria): 2, 3
- Lysine degradation: 2, 0
- coenzyme M biosynthesis I: 2, 0
- archaetidylinositol biosynthesis: 2, 0
- methylglyoxal degradation VI: 1, 1
- S-adenosyl-L-methionine cycle I: 1, 1
- (aminomethyl)phosphonate degradation: 1, 1
- Fatty Acid Degradation: 1, 1
- sporopollenin precursors biosynthesis: 1, 1
- Steroid hormone biosynthesis: 1, 3
- ketogluconate metabolism: 1, 1
- L-lysine biosynthesis I: 1, 2
- glycerol degradation I: 1, 1
- superpathway of phospholipid biosynthesis I (bacteria): 1, 1
- Ubiquinone and other terpenoid-quinone biosynthesis: 1, 7
- glycerol degradation V: 1, 1
- Glutathione metabolism: 1, 3
- heterolactic fermentation: 1, 1
- Biosynthesis of unsaturated fatty acids: 1, 1
- enterobacterial common antigen biosynthesis: 1, 1
- phenylmercury acetate degradation: 1, 1
- aerobic respiration I (cytochrome c): 1, 2
- Carbon fixation pathways in prokaryotes: 1, 2
- Aminobenzoate degradation: 1, 1
- superpathway of histidine, purine, and pyrimidine biosynthesis: 1, 2
- superpathway of purine nucleotides de novo biosynthesis II: 1, 1
- pentose phosphate pathway (oxidative branch) I: 1, 1
- lactate biosynthesis (archaea): 1, 1
- base-degraded thiamine salvage: 1, 2
- pyruvate fermentation to acetate and lactate I: 1, 1
- superpathway of branched chain amino acid biosynthesis: 1, 2
- thiamine diphosphate biosynthesis I (E. coli): 1, 1
- methylerythritol phosphate pathway I: 1, 1
- glucosylglycerate biosynthesis I: 1, 2
- Entner-Doudoroff pathway III (semi-phosphorylative): 1, 1
- thioredoxin pathway: 1, 2
- glycogen degradation I: 1, 2
- thiazole component of thiamine diphosphate biosynthesis I: 1, 2
- tetrahydromethanopterin biosynthesis: 1, 1
- Tryptophan metabolism: 1, 0
- aminopropanol phosphate biosynthesis II: 1, 0
- L-lysine degradation VII: 1, 0
- L-lysine degradation VI: 1, 0

Biomass reaction GramNegativeBiomass: 0.0332 DNA + 0.6256 Protein + 0.2202 mRNA + 0.00548423 CoM + 0.00548423 5-O-({[(2S)-1-{[(1S)-1-carboxylato-4-{[(1S)-1-carboxylato-4-{[(1S)-1,3-dicarboxylatopropyl]amino}-4-oxobutyl]amino}-4-oxobutyl]amino}-1-oxopropan-2-yl]oxy}phosphinato)-1-deoxy-1-(8-hydroxy-2,4-dioxo-2H-pyrimido[4,5-b]quinolin-3-id-10(4H)-yl)-D-ribitol + 0.00548423 Calomide + 0.00548423 HTP + 0.00548423 Tetrahydrofolate + 0.00548423 Acetyl-CoA + 0.00548423 CoA + 0.00548423 NAD + 0.00548423 NADH + 0.00548423 NADP + 0.00548423 NADPH + 0.00548423 Succinyl-CoA + 0.00548423 methanofuran b + 0.00548423 Putrescine + 0.00548423 Spermidine + 0.00548423 ACP + 0.0106068 2,3-bis-O-geranylgeranyl-sn-glycero-1-phosphoethanolamine + 0.0106068 (2S)-2,3-bis{[(3R,7R,11R)-3,7,11,15-tetramethylhexadecyl]oxy}propyl (1S,2R,3S,4S,5R,6R)-2,3,4,6-tetrahydroxy-5-(phosphonatooxy)cyclohexyl phosphate + 0.0106068 2,3-O-diphytanyl-sn-glycero-1-phospho-myo-inositol + 0.0106068 2,3-O-phytanyl-sn-glycero-1-phosphoethanolamine + 0.0106068 (2S,8S,12E,16E,20E)-2-azaniumyl-13,17,21,25-tetramethyl-5-oxido-8-{[(2E,6E,10E)-3,7,11,15-tetramethylhexadeca-2,6,10,14-tetraen-1-yl]oxy}-4,6,10-trioxa-5-phosphahexacosa-12,16,20,24-tetraen-1-oate 5-oxide + 0.0106068 (2S,8S,13R,17R,21R)-2-azaniumyl-13,17,21,25-tetramethyl-5-oxido-8-{[(3R,7R,11R)-3,7,11,15-tetramethylhexadecyl]oxy}-4,6,10-trioxa-5-phosphahexacosan-1-oate 5-oxide + 0.00432681 UDP-glucose + 0.00432681 UDP-galactose + 0.00432681 UDP-N-acetyl-D-galactosamine + 0.00432681 UDPglucuronate + 40 ATP + 40 H2O => 0.00548423 Dimethylbenzimidazole + 0.00548423 Cobinamide + 39.9945 ADP + 0.00548423 apo-ACP + 39.9945 Phosphate + 40 H+ + Biomass